One subsystem of 568813.3 (emmamglass/PATHGENN), a genome-scale metabolic model of Streptococcus suis SC84: 3 reactions and 6 genes.
The model file names no subsystems; reactions are grouped by the subsystem or pathway that their identifiers have in BiGG, VMH, KEGG or MetaCyc, so a group may be only a fragment of its pathway.
Identifiers like ckp:ckrop_1741 are KEGG genes, often of other species, which seem to stand in for this genome's matching genes.

- L-Alanine ⇌ D-Alanine in the cytosol. ALAR (EC 5.1.1.1), encoded by ckp:ckrop_1741 or ssb:SSUBM407_1686.
- D-Alanine + (Ribitol phosphate)n + ATP ⇌ O-D-Alanyl-poly(ribitol phosphate) + PPi + AMP + H+ in the cytosol. D-Alanine:poly(ribitol phosphate) ligase (AMP-forming) (EC 6.1.1.13), encoded by ssb:SSUBM407_1228 or ssb:SSUBM407_1226.
- ATP + 2 D-Alanine → ADP + Phosphate + H+ + Ala-Ala in the cytosol. ALAALAr (EC 6.3.2.4), encoded by sanc:SANR_1182 or ssb:SSUBM407_0605.

Genes: ssb:SSUBM407_1228, ssb:SSUBM407_1226, ckp:ckrop_1741, ssb:SSUBM407_1686, sanc:SANR_1182, ssb:SSUBM407_0605

Subsystem: D-Alanine metabolism